One subsystem of 2702.478 (emmamglass/bacterialvaginosis_interactions), a genome-scale metabolic model of Gardnerella vaginalis: 6 reactions and 5 genes.
The model file names no subsystems; reactions are grouped by the subsystem or pathway that their identifiers have in BiGG, VMH, KEGG or MetaCyc, so a group may be only a fragment of its pathway.
The model names genes by KEGG entries, such as gvg:HMPREF0421_20441. These are probably homologs, not this organism's own genes.

1. 6-Methylthiopurine 5'-Monophosphate Ribonucleotide:Diphosphate Phospho-D-Ribosyltransferase, EC 2.4.2.8
   6-Methylmercaptopurine + PRPP ⇌ 6-Methylthioinosine-5'-monophosphate + PPi + H+  (cytosol)
   Genes: gvg:HMPREF0421_20441

2. 6-Thioinosine 5'-Monophosphate:Diphosphate Phospho-D-Ribosyltransferase, EC 2.4.2.8
   Mercaptopurine + PRPP ⇌ 6-Thioinosine 5'-monophosphate + PPi + H+  (cytosol)
   Genes: gvg:HMPREF0421_20441

3. 6-thioinosine 5'-monophosphate:NAD+ oxidoreductase, EC 1.1.1.205
   NAD + 6-Thioinosine 5'-monophosphate + H2O ⇌ 6-Thioxanthine 5'-monophosphate + NADH + H+  (cytosol)
   Genes: gvh:HMPREF9231_0768 or gvg:HMPREF0421_20943

4. 6-Thioxanthine 5'-Monophosphate:L-Glutamine Amido-Ligase (Amp-Forming), EC 6.3.5.2
   H2O + ATP + L-Glutamine + 6-Thioxanthine 5'-monophosphate ⇌ 6-Thioguanosine monophosphate + PPi + AMP + L-Glutamate + 3 H+  (cytosol)
   Genes: gvh:HMPREF9231_0973

5. 6-Thioguanosine Monophosphate:Diphosphate Phospho-D-Ribosyltransferase, EC 2.4.2.8
   Thioguanine + PRPP ⇌ PPi + H+ + 6-Thioguanosine monophosphate  (cytosol)
   Genes: gvg:HMPREF0421_20441

6. 5-fluorouridine:phosphate alpha-D-ribosyltransferase, EC 2.4.2.3
   5-FU + Ribose 1-phosphate → 5-Fluorouridine + Phosphate  (cytosol)
   Genes: psyt:DSAG12_03462

Genes: gvh:HMPREF9231_0768, gvg:HMPREF0421_20943, gvh:HMPREF9231_0973, gvg:HMPREF0421_20441, psyt:DSAG12_03462

Subsystem: Drug metabolism - other enzymes